Biotin metabolism in Bifidobacterium ruminantium
Subsystem of 78346.0 (lanl/friendlyNets), a genome-scale metabolic model of Bifidobacterium ruminantium. It holds 3 reactions and 1 gene.
The model file names no subsystems; reactions are grouped by the subsystem or pathway that their identifiers have in BiGG, VMH, KEGG or MetaCyc, so a group may be only a fragment of its pathway.

reaction | equation | compartment | EC | gene rule | PMID
Biotin:CoA ligase (AMP-forming) | BIOT + ATP => PPi + Biotinyl-5-AMP | cytosol | 6.2.1.11, 6.3.4.10, 6.3.4.11 | MBM6746257.1 | -
Biotinyl-5'-AMP:apo-[carboxylase] ligase (AMP-forming) | Biotinyl-5-AMP + Apo-[carboxylase] <=> AMP + H+ + Holo-[carboxylase] | cytosol | 6.3.4.10, 6.3.4.11, 6.3.4.15 | MBM6746257.1 | -
S-Adenosyl-L-methionine:8-amino-7-oxononanoate aminotransferase | 8-Amino-7-oxononanoate + S-Adenosyl-L-methionine => 7-8-Diaminononanoate + S-Adenosyl-4-methylthio-2-oxobutanoate | cytosol | 2.6.1.62 | - | -